bja00860 in an organism or community that the file does not name
Subsystem of OGnewestmodelSEPT21 (diCenzo-Lab/011_2023_Soybean_FBA), a genome-scale metabolic model of an organism or community that the file does not name. It holds 8 reactions and 7 genes.
The model file names no subsystems; reactions are grouped by the subsystem or pathway that their identifiers have in BiGG, VMH, KEGG or MetaCyc, so a group may be only a fragment of its pathway.

- Bacteroid_gly + Bacteroid_h + Bacteroid_succoa → Bacteroid_5aop + Bacteroid_co2 + Bacteroid_coa in the cytosol. Bacteroid_ALASm, encoded by Bacteroid_bll1200.
- 2 Bacteroid_5aop → 2 Bacteroid_h2o + Bacteroid_h + Bacteroid_ppbng in the cytosol. Bacteroid_PPBNGS, encoded by Bacteroid_blr5037.
- Bacteroid_h2o + 4 Bacteroid_ppbng → Bacteroid_hmbil + 4 Bacteroid_nh3 in the cytosol. Bacteroid_HMBS, encoded by Bacteroid_blr2398.
- Bacteroid_hmbil → Bacteroid_h2o + Bacteroid_uppg3 in the cytosol. Bacteroid_UPP3S, encoded by Bacteroid_bll0566.
- 4 Bacteroid_h + Bacteroid_uppg3 → 4 Bacteroid_co2 + Bacteroid_cpppg3 in the cytosol. Bacteroid_UPPDC1, encoded by Bacteroid_bll2399.
- Bacteroid_cpppg3 + 2 Bacteroid_h + Bacteroid_o2 → 2 Bacteroid_co2 + 2 Bacteroid_h2o + Bacteroid_pppg9 in the cytosol. Bacteroid_CPPPGO, encoded by Bacteroid_bll2481.
- 3 Bacteroid_o2 + Bacteroid_pppg9 → 3 Bacteroid_h2o2 + Bacteroid_ppp9 in the cytosol. Bacteroid_PPPGO, no gene assigned.
- Bacteroid_fe2 + Bacteroid_ppp9 → 2 Bacteroid_h + Bacteroid_pheme in the cytosol. Bacteroid_FCLT, encoded by Bacteroid_bll7752.